518636.100 (emmamglass/ProbioticsAndWomensHealth): Valine, leucine and isoleucine degradation
Organism: [Clostridium] asparagiforme DSM 15981
13 reactions and 9 genes.
The model file names no subsystems; reactions are grouped by the subsystem or pathway that their identifiers have in BiGG, VMH, KEGG or MetaCyc, so a group may be only a fragment of its pathway.
Identifiers like lacy:A4V08_12965 are KEGG genes, often of other species, which seem to stand in for this genome's matching genes.

1. 3-Hydroxy-2-methylpropanoate:NAD+ oxidoreductase (rxn35544_c), EC 1.1.1.31, 1.1.1.35
   (2R)-3-hydroxy-2-methylpropanoate + NAD ⇌ (2S)-2-methyl-3-oxopropanoate + NADH + H+  (cytosol)
   Genes: lacy:A4V08_12965

2. Valine Transaminase (rxn38055_c), EC 2.6.1.42, 2.6.1.6
   L-Valine + 2-Oxoglutarate ⇌ L-Glutamate + 3-Methyl-2-oxobutanoate  (cytosol)
   Genes: cbol:CGC65_03110 or esr:ES1_03840

3. Isoleucine Transaminase (rxn38053_c), EC 2.6.1.42
   L-Isoleucine + 2-Oxoglutarate ⇌ 3MOP + L-Glutamate  (cytosol)
   Genes: cbol:CGC65_03110 or esr:ES1_03840

4. BRANCHED-CHAINAMINOTRANSFERLEU-RXN (rxn38054_c), EC 2.6.1.42, 2.6.1.6, 2.6.1.67
   L-Leucine + 2-Oxoglutarate ⇌ 4MOP + L-Glutamate  (cytosol)
   Genes: cbol:CGC65_03110 or esr:ES1_03840

5. 3-methyl-2-oxobutanoate dehydrogenase, 4-Methyl-2-oxopentanoate transforming (rxn35554_c), EC 1.2.4.4
   TPP + H+ + 4MOP ⇌ 3-Methyl-1-hydroxybutyl-TPP + CO2  (cytosol)
   Genes: sta:STHERM_c19760

6. 3-methyl-2-oxobutanoate dehydrogenase, 3-Methyl-2-oxopentanoate transforming (rxn35553_c), EC 1.2.4.4
   TPP + H+ + 3MOP ⇌ 2-Methyl-1-hydroxybutyl-TPP + CO2  (cytosol)
   Genes: sta:STHERM_c19760

7. 3-methyl-2-oxobutanoate dehydrogenase (rxn35549_c), EC 1.2.4.4
   TPP + H+ + 3-Methyl-2-oxobutanoate ⇌ CO2 + 2-Methyl-1-hydroxypropyl-TPP  (cytosol)
   Genes: sta:STHERM_c19760

8. 3-methyl-2-oxobutanoate dehydrogenase, 2-Methyl-1-hydroxypropyl-ThPP transforming (rxn35551_c), EC 1.2.4.4
   2-Methyl-1-hydroxypropyl-TPP + Lipoamide ⇌ TPP + S-(2-Methylpropionyl)-dihydrolipoamide  (cytosol)
   Genes: sta:STHERM_c19760

9. (R)-Methylmalonyl-Coa Coa-Carbonylmutase (rxn20202_c), EC 5.4.99.2
   L-methylmalonyl-CoA ⇌ Succinyl-CoA  (cytosol)
   Genes: lis:LIL_20263

10. Isovaleryl-Coa Dehydrogenase (rxn27956_c), EC 1.3.8.4, 1.3.99.10, 1.3.99.3
   Isovaleryl-CoA + FAD ⇌ Dimethylacryloyl-CoA + FADH2  (cytosol)
   Genes: psyt:DSAG12_01122

11. Methylglutaconyl-Coa Hydratase (rxn32471_c), EC 4.2.1.18
   HMG-CoA ⇌ 3-Methylglutaconyl-CoA + H2O  (cytosol)
   Genes: halc:EY643_07965

12. Propionyl-Coa Carboxylase (rxn20619_c), EC 6.4.1.3
   ATP + Propionyl-CoA + H2CO3 → D-methylmalonyl-CoA + ADP + Phosphate + H+  (cytosol)
   Genes: acit:HPK19_05230

13. Methylmalonyl-Coa Epimerase (rxn01996_c), EC 5.1.99.1
   L-methylmalonyl-CoA ⇌ D-methylmalonyl-CoA  (cytosol)
   Genes: ain:Acin_1564